One subsystem of AGORA2 Acinetobacter baumannii NIPH 60, a genome-scale metabolic model of Acinetobacter baumannii NIPH 60, version 2.01: 13 reactions and 13 genes.

1. 5aizc decarboxylase, EC 4.1.1.21
   5-amino-1-(5-phospho-D-ribosyl)imidazole-4-carboxylate + H+ => 5-amino-1-(5-phospho-D-ribosyl)imidazole + CO2  (cytosol)
   Genes: (F961_RS22915 and F961_RS22910) or F961_RS22910 or F961_RS22915

2. Adenosine Deaminase, EC 3.5.4.4
   Adenosine + H2O + H+ => Inosine + Ammonium  (cytosol)
   Genes: F961_RS16535 or F961_RS18770

3. Purine-Nucleoside Phosphorylase (Inosine), EC 2.4.2.1, 2.4.2.15
   Inosine + phosphate <=> Hypoxanthine + alpha-D-Ribose 1-phosphate  (cytosol)
   Genes: F961_RS08565

4. Purine-Nucleoside Phosphorylase (Deoxyinosine), EC 2.4.2.1, 2.4.2.4
   Deoxyinosine + phosphate <=> 2-Deoxy-D-ribose 1-phosphate + Hypoxanthine  (cytosol)
   Genes: F961_RS08565

5. Purine-Nucleoside Phosphorylase (Deoxyadenosine), EC 2.4.2.1
   2-deoxyadenosine + phosphate <=> 2-Deoxy-D-ribose 1-phosphate + Adenine  (cytosol)
   Genes: F961_RS08565

6. Purine-Nucleoside Phosphorylase (Deoxyguanosine), EC 2.4.2.1, 2.4.2.4
   Deoxyguanosine + phosphate <=> 2-Deoxy-D-ribose 1-phosphate + Guanine  (cytosol)
   Genes: F961_RS08565

7. Guanine Deaminase, EC 3.5.4.3
   Guanine + H2O + H+ => Ammonium + Xanthine  (cytosol)
   Genes: F961_RS22955

8. xanthine phosphoribosyltransferase, EC 2.4.2.22, 2.4.2.8
   5-Phospho-alpha-D-ribose 1-diphosphate + Xanthine => Diphosphate + Xanthosine 5-phosphate  (cytosol)
   Genes: F961_RS22965 or F961_RS06535

9. Xanthine:NAD+ Oxidoreductase, EC 1.17.1.4
   H2O + NAD+ + Xanthine => H+ + NADH + Urate  (cytosol)
   Genes: F961_RS10225 and F961_RS10225 and F961_RS10230

10. Purine-Nucleoside Phosphorylase (Guanosine), EC 2.4.2.1, 2.4.2.15
   Guanosine + phosphate <=> Guanine + alpha-D-Ribose 1-phosphate  (cytosol)
   Genes: F961_RS08565

11. Allantoate amidinohydrolase, EC 3.5.3.4
   allantoate + H2O <=> (-)-Ureidoglycolate + Urea  (cytosol)
   Genes: F961_RS08285

12. (S)(+)-Allantoin racemase
   Allantoin <=> (R)-Allantoin  (cytosol)
   Genes: F961_RS14895

13. 5-Nucleotidase (IMP), EC 3.1.3.5, 3.1.3.99
   H2O + IMP => Inosine + phosphate  (cytosol)
   Genes: F961_RS13410

Genes: F961_RS22915, F961_RS22910, F961_RS16535, F961_RS18770, F961_RS08285, F961_RS14895, F961_RS22955, F961_RS13410, F961_RS08565, F961_RS22965, F961_RS06535, F961_RS10225, F961_RS10230

Subsystem: Purine catabolism